Arginine and proline metabolism in Pseudomonas putida LS46
Subsystem of AGORA2 Pseudomonas putida LS46, a genome-scale metabolic model of Pseudomonas putida LS46, version 2.01. It holds 36 reactions and 44 genes.
Reactions are grouped by the subsystem they have in other AGORA2 strains.

reaction | equation | compartment | EC | gene rule | PMID
1-Pyrroline-4-hydroxy-2-carboxylate aminohydrolase (decyclizing) | 1-Pyrroline-4-hydroxy-2-carboxylate + H2O + H+ ⇌ 2,5-Dioxopentanoate + Ammonium | cytoplasm | 3.5.4.22 | PPUTLS46_RS21150 | -
trans-4-Hydroxy-L-proline 2-epimerase | trans-4-hydroxy-L-proline ⇌ cis-4-Hydroxy-D-proline | cytoplasm | 5.1.1.8 | PPUTLS46_RS21145 | -
5-deoxyadenosine nuclosidase | 5-Deoxyadenosine + H2O → 5-deoxyribose + Adenine | cytoplasm | - | - | -
Trans-aconitate methyltransferase | trans-Aconitate + S-Adenosyl-L-methionine → E-3-carboxy-2-pentenedioate 6-methyl ester + S-Adenosyl-L-homocysteine | cytoplasm | 2.1.1.144 | PPUTLS46_RS10805 | -
acetylornithine transaminase | N(2)-acetyl-L-ornithine + 2-Oxoglutarate ⇌ 2-acetamido-5-oxopentanoate + L-glutamate | cytoplasm | 2.6.1.11 | 1193146.3.467_7.peg or 1193146.3.4739_7.peg | -
glutamate 5-kinase | ATP + L-glutamate → ADP + L-Glutamate 5-phosphate | cytoplasm | 2.7.2.11 | 1193146.3.4479.peg | -
Glutamate-5-semialdehyde dehydrogenase, reversible | L-Glutamate 5-phosphate + H+ + NADPH ⇌ L-Glutamate 5-semialdehyde + NADP+ + phosphate | cytoplasm | 1.2.1.41 | 1193146.3.3617.peg | -
ornithine transacetylase | N(2)-acetyl-L-ornithine + L-glutamate ⇌ N-acetyl-L-glutamate(2-) + Ornithine | cytoplasm | 2.3.1.35 | 1193146.3.1431_17.peg or 1193146.3.3217_17.peg | -
acetylglutamate kinase | N-acetyl-L-glutamate(2-) + ATP → N-acetyl-L-gamma-glutamyl phosphate(3-) + ADP | cytoplasm | 2.7.2.8 | 1193146.3.2650_19_1.peg | -
ornithine cyclodeaminase | Ornithine → Ammonium + L-proline | cytoplasm | 4.3.1.12 | 1193146.3.1030.peg or 1193146.3.1393.peg | -
L-ProlineNADP+ 5-oxidoreductase | NADP+ + L-proline ⇌ 1-Pyrroline-5-carboxylate + 2 H+ + NADPH | cytoplasm | 1.5.1.2 | PPUTLS46_RS05175 | -
L-ProlineNAD+ 5-Oxidoreductase | NAD+ + L-proline → 1-Pyrroline-5-carboxylate + 2 H+ + NADH | cytoplasm | 1.5.1.2, 1.5.99.8 | PPUTLS46_RS05175 | -
Proline Dehydrogenase | FAD + L-proline → 1-Pyrroline-5-carboxylate + FADH2 + H+ | cytoplasm | 1.5.-.-, 1.5.99.8 | PPUTLS46_RS05915 | -
ornithine transaminase | 2-Oxoglutarate + Ornithine → L-Glutamate 5-semialdehyde + L-glutamate | cytoplasm | 2.6.1.13 | - | -
Adenosylmethionine Decarboxylase | S-Adenosyl-L-methionine + H+ → S-Adenosylmethioninamine + CO2 | cytoplasm | 4.1.1.50 | - | -
allophanate hydrolase | Allophanate + H2O + 3 H+ → 2 CO2 + 2 Ammonium | cytoplasm | 3.5.1.54 | (PPUTLS46_RS21000 or PPUTLS46_RS02965) and (PPUTLS46_RS20995 or PPUTLS46_RS02970) | -
amidase | 4-Guanidinobutanamide + H2O → 4-Guanidinobutanoate + Ammonium | cytoplasm | 3.5.1.4 | PPUTLS46_RS21630 or PPUTLS46_RS24240 or PPUTLS46_RS03845 | -
amidase | H2O + 2-Phenylacetamide → Ammonium + phenylacetate | cytoplasm | 3.5.1.4 | PPUTLS46_RS24240 or PPUTLS46_RS03845 or PPUTLS46_RS21630 | -
amidase | Acetamide + H2O → Acetate + Ammonium | cytoplasm | 3.5.1.4 | PPUTLS46_RS21630 or PPUTLS46_RS03845 or PPUTLS46_RS24240 | -
amidase | Acrylamide + H2O → acrylate + Ammonium | cytoplasm | 3.5.1.4 | PPUTLS46_RS21630 or PPUTLS46_RS24240 or PPUTLS46_RS03845 | -
Arginine deiminase | L-arginine + H2O → L-citrulline + Ammonium | cytoplasm | 3.5.3.6 | PPUTLS46_RS22415 | -
arginine decarboxylase | L-arginine + H+ → agmatinium(2+) + CO2 | cytoplasm | 4.1.1.19 | PPUTLS46_RS23245 | -
Agmantine deiminase | agmatinium(2+) + H2O → N-Carbamoylputrescine + Ammonium | cytoplasm | 3.5.3.12 | PPUTLS46_RS24885 | -
agmatinase | agmatinium(2+) + H2O → Putrescine + Urea | cytoplasm | 3.5.3.11 | PPUTLS46_RS04720 | -
urease | H2O + 2 H+ + Urea → CO2 + 2 Ammonium | cytoplasm | 3.5.1.5 | (PPUTLS46_RS18425 and PPUTLS46_RS18430 and PPUTLS46_RS18435) or (PPUTLS46_RS18410 and PPUTLS46_RS18440 and PPUTLS46_RS18420 and PPUTLS46_RS18405) | -
Arginine succinyltransferase | L-arginine + Succinyl-CoA → CoA + H+ + N2-Succinyl-L-arginine | cytoplasm | 2.3.1.109 | PPUTLS46_RS20505 | -
Succinylarginine dihydrolase | 2 H2O + 2 H+ + N2-Succinyl-L-arginine → CO2 + 2 Ammonium + N2-Succinyl-L-ornithine | cytoplasm | 2.6.1.69 | PPUTLS46_RS20495 | -
Succinylornithine transaminase | 2-Oxoglutarate + N2-Succinyl-L-ornithine → L-glutamate + N2-Succinyl-L-glutamate 5-semialdehyde | cytoplasm | 2.6.1.81 | PPUTLS46_RS20515 | -
Succinylglutamic semialdehyde dehydrogenase | H2O + NAD+ + N2-Succinyl-L-glutamate 5-semialdehyde → 2 H+ + NADH + N2-Succinyl-L-glutamate | cytoplasm | 1.2.1.71 | PPUTLS46_RS20500 | -
Succinylglutamate desuccinylase | H2O + N2-Succinyl-L-glutamate → L-glutamate + Succinate | cytoplasm | 3.5.1.96 | PPUTLS46_RS20485 | -
Carbamate kinase | ATP + CO2 + Ammonium ⇌ ADP + Carbamoyl phosphate + 2 H+ | cytoplasm | 2.7.2.2 | PPUTLS46_RS22425 | -
L-Erythro-4-Hydroxyglutamate:2-Oxoglutarate Aminotransferase | 2-Oxoglutarate + erythro-4-hydroxy-L-glutamate(1-) → 4-hydroxy-2-oxoglutarate(2-) + L-glutamate | cytoplasm | 2.6.1.1 | PPUTLS46_RS19290 or PPUTLS46_RS23675 or PPUTLS46_RS16820 | -
2-dehydro-3-deoxy-phosphogluconate aldolase | 4-hydroxy-2-oxoglutarate(2-) ⇌ glyoxylate + Pyruvate | cytoplasm | 4.1.2.14 | PPUTLS46_RS22300 and PPUTLS46_RS22300 | -
methylthioadenosine nucleosidase | 5-Methylthioadenosine + H2O → 5-Methylthio-D-ribose + Adenine | cytoplasm | 3.2.2.16 | PPUTLS46_RS08195 and PPUTLS46_RS08195 | -
5-Methylthioribose-1-Phosphate Isomerase | 5-Methylthio-5-deoxy-D-ribose 1-phosphate ⇌ 5-Methylthio-5-deoxy-D-ribulose 1-phosphate | cytoplasm | 5.3.1.23 | PPUTLS46_RS15380 | -
Proline dehydrogenase (trans-4-Hydroxy-L-proline) | trans-4-hydroxy-L-proline + FAD ⇌ L-1-Pyrroline-3-hydroxy-5-carboxylate + FADH2 + H+ | cytoplasm | 1.5.99.8 | PPUTLS46_RS05915 | -

Genes: PPUTLS46_RS21150, PPUTLS46_RS21145, 1193146.3.2650_19_1.peg, PPUTLS46_RS10805, 1193146.3.467_7.peg, 1193146.3.4739_7.peg, PPUTLS46_RS24885, PPUTLS46_RS04720, PPUTLS46_RS21000, PPUTLS46_RS02965, PPUTLS46_RS20995, PPUTLS46_RS02970, PPUTLS46_RS21630, PPUTLS46_RS24240, PPUTLS46_RS03845, PPUTLS46_RS22415, PPUTLS46_RS23245, PPUTLS46_RS20505, PPUTLS46_RS22425, PPUTLS46_RS22300, PPUTLS46_RS19290, PPUTLS46_RS23675, PPUTLS46_RS16820, 1193146.3.3617.peg, 1193146.3.4479.peg, PPUTLS46_RS08195, PPUTLS46_RS15380, 1193146.3.1030.peg, 1193146.3.1393.peg, 1193146.3.1431_17.peg, 1193146.3.3217_17.peg, PPUTLS46_RS05175, PPUTLS46_RS05915, PPUTLS46_RS20495, PPUTLS46_RS20485, PPUTLS46_RS20500, PPUTLS46_RS20515, PPUTLS46_RS18425, PPUTLS46_RS18430, PPUTLS46_RS18435, PPUTLS46_RS18410, PPUTLS46_RS18440, PPUTLS46_RS18420, PPUTLS46_RS18405